One subsystem of AGORA2 Acinetobacter baumannii ABNIH5, a genome-scale metabolic model of Acinetobacter baumannii ABNIH5, version 2.01: 3 reactions and 2 genes.

- Guanine + 5-Phospho-alpha-D-ribose 1-diphosphate → GMP + Diphosphate in the cytosol. Guanine Phosphoribosyltransferase (EC 2.4.2.22, 2.4.2.7, 2.4.2.8), encoded by Acinetobacter_baumannii_ABNIH5__.RAST.CDS.2740.
- Hypoxanthine + 5-Phospho-alpha-D-ribose 1-diphosphate → IMP + Diphosphate in the cytosol. Hypoxanthine Phosphoribosyltransferase (Hypoxanthine) (EC 2.4.2.8), encoded by Acinetobacter_baumannii_ABNIH5__.RAST.CDS.2740.
- 5-Phospho-alpha-D-ribose 1-diphosphate + uracil → Diphosphate + UMP in the cytosol. uracil phosphoribosyltransferase (EC 2.4.2.9), encoded by Acinetobacter_baumannii_ABNIH5__.RAST.CDS.2437 and unknown gene.

Subsystem: Nucleotide salvage pathway